Lactobacillus parabuchneri strain IPLA 11117 (Tjmoutinho/Lactobacillus): Transport
Organism: Lentilactobacillus parabuchneri
101 reactions and 106 genes.
The model file names no subsystems; reactions are grouped by the subsystem or pathway that their identifiers have in BiGG, VMH, KEGG or MetaCyc, so a group may be only a fragment of its pathway.

reaction | equation | compartment | EC | gene rule | PMID
rxn10118_c: hydrogenase (ubiquinone-8: 2 protons) | 2 H+ [cytosol] + H2 [cytosol] + Ubiquinone-8 [cytosol] => 2 H+ [extracellular] + Ubiquinol-8 [cytosol] | several | 1.18.99.1 | 152331_._15_._peg_._1895 | -
rxn05614_c: L-methionine R-oxide transport via ABC system | H2O [cytosol] + ATP [cytosol] + L-methionine R-oxide [extracellular] => ADP [cytosol] + Phosphate [cytosol] + H+ [cytosol] + L-methionine R-oxide [cytosol] | several | - | (152331_._15_._peg_._1515 or 152331_._15_._peg_._582) and (152331_._15_._peg_._1516 or 152331_._15_._peg_._581) | -
rxn10344_c: Lead (Pb+2) ABC transporter | H2O [cytosol] + ATP [cytosol] + Pb [cytosol] => ADP [cytosol] + Phosphate [cytosol] + H+ [cytosol] + Pb [extracellular] | several | - | 152331_._15_._peg_._1243 or 152331_._15_._peg_._1597 or 152331_._15_._peg_._1802 or 152331_._15_._peg_._2510 | -
rxn05582_c: glycine transport in/out via proton symport | Glycine [extracellular] + H+ [extracellular] <=> Glycine [cytosol] + H+ [cytosol] | several | 2.A.3.1.- | 152331_._15_._peg_._186 or 152331_._15_._peg_._2252 or 152331_._15_._peg_._504 | -
rxn05542_c: oligopeptide-transporting ATPase | H2O [cytosol] + ATP [cytosol] + L-alanylglycine [extracellular] => ADP [cytosol] + Phosphate [cytosol] + H+ [cytosol] + L-alanylglycine [cytosol] | several | 3.6.3.23, 3.A.1.5.- | (152331_._15_._peg_._1148 or 152331_._15_._peg_._2423) or (152331_._15_._peg_._1146 or 152331_._15_._peg_._2425) or (152331_._15_._peg_._1147 or 152331_._15_._peg_._1925 or 152331_._15_._peg_._2422) or (152331_._15_._peg_._1043 or 152331_._15_._peg_._1143 or 152331_._15_._peg_._1144 or 152331_._15_._peg_._1509 or 152331_._15_._peg_._1859 or 152331_._15_._peg_._1926 or 152331_._15_._peg_._1987 or 152331_._15_._peg_._214 or 152331_._15_._peg_._2426 or 152331_._15_._peg_._2486 or 152331_._15_._peg_._2553 or 152331_._15_._peg_._2560 or 152331_._15_._peg_._2589 or 152331_._15_._peg_._2720 or 152331_._15_._peg_._298 or 152331_._15_._peg_._851 or 152331_._15_._peg_._895) | -
rxn05545_c: Dipeptide transport via ABC system (ala-thr) | H2O [cytosol] + ATP [cytosol] + ala-L-Thr-L [extracellular] => ADP [cytosol] + Phosphate [cytosol] + H+ [cytosol] + ala-L-Thr-L [cytosol] | several | 3.A.1.5.- | (152331_._15_._peg_._1148 or 152331_._15_._peg_._2423) or (152331_._15_._peg_._1146 or 152331_._15_._peg_._2425) or (152331_._15_._peg_._1147 or 152331_._15_._peg_._1925 or 152331_._15_._peg_._2422) or (152331_._15_._peg_._1043 or 152331_._15_._peg_._1143 or 152331_._15_._peg_._1144 or 152331_._15_._peg_._1509 or 152331_._15_._peg_._1859 or 152331_._15_._peg_._1926 or 152331_._15_._peg_._1987 or 152331_._15_._peg_._214 or 152331_._15_._peg_._2426 or 152331_._15_._peg_._2486 or 152331_._15_._peg_._2553 or 152331_._15_._peg_._2560 or 152331_._15_._peg_._2589 or 152331_._15_._peg_._2720 or 152331_._15_._peg_._298 or 152331_._15_._peg_._851 or 152331_._15_._peg_._895) | -
rxn05541_c: Dipeptide transport via ABC system (ala-glu) | H2O [cytosol] + ATP [cytosol] + ala-L-glu-L [extracellular] => ADP [cytosol] + Phosphate [cytosol] + H+ [cytosol] + ala-L-glu-L [cytosol] | several | 3.A.1.5.- | (152331_._15_._peg_._1148 or 152331_._15_._peg_._2423) or (152331_._15_._peg_._1146 or 152331_._15_._peg_._2425) or (152331_._15_._peg_._1147 or 152331_._15_._peg_._1925 or 152331_._15_._peg_._2422) or (152331_._15_._peg_._1043 or 152331_._15_._peg_._1143 or 152331_._15_._peg_._1144 or 152331_._15_._peg_._1509 or 152331_._15_._peg_._1859 or 152331_._15_._peg_._1926 or 152331_._15_._peg_._1987 or 152331_._15_._peg_._214 or 152331_._15_._peg_._2426 or 152331_._15_._peg_._2486 or 152331_._15_._peg_._2553 or 152331_._15_._peg_._2560 or 152331_._15_._peg_._2589 or 152331_._15_._peg_._2720 or 152331_._15_._peg_._298 or 152331_._15_._peg_._851 or 152331_._15_._peg_._895) | -
rxn05647_c: salicin transport via PEP:Pyr PTS | Phosphoenolpyruvate [cytosol] + Salicin [extracellular] <=> Pyruvate [cytosol] + Salicin-6P [cytosol] | several | - | 152331_._15_._peg_._1408 | -
rxn05569_c: D-glucosamine transport via PEP:Pyr PTS | Phosphoenolpyruvate [cytosol] + GLUM [extracellular] <=> Pyruvate [cytosol] + D-Glucosamine phosphate [cytosol] | several | - | 152331_._15_._peg_._1408 | -
rxn05560_c: D-fructose transport via PEP:Pyr PTS | Phosphoenolpyruvate [cytosol] + D-Fructose [extracellular] <=> Pyruvate [cytosol] + D-fructose-1-phosphate [cytosol] | several | - | 152331_._15_._peg_._1408 | -
rxn05617_c: mannitol transport via PEP:Pyr PTS | Phosphoenolpyruvate [cytosol] + D-Mannitol [extracellular] <=> Pyruvate [cytosol] + D-mannitol-1-phosphate [cytosol] | several | - | 152331_._15_._peg_._1408 | -
rxn05607_c: maltose transport via PEP:Pyr PTS | Phosphoenolpyruvate [cytosol] + Maltose [extracellular] <=> Pyruvate [cytosol] + maltose-6-phosphate [cytosol] | several | - | 152331_._15_._peg_._1408 | -
rxn05655_c: sucrose transport via PEP:Pyr PTS | Phosphoenolpyruvate [cytosol] + Sucrose [extracellular] <=> Pyruvate [cytosol] + 6-Phosphosucrose [cytosol] | several | - | 152331_._15_._peg_._1408 and 152331_._15_._peg_._2300 and 152331_._15_._peg_._2300 | -
rxn05567_c: Galactitol transport via PEP:Pyr PTS | Phosphoenolpyruvate [cytosol] + Dulcose [extracellular] <=> Pyruvate [cytosol] + Galactitol 1-phosphate [cytosol] | several | - | 152331_._15_._peg_._1408 | -
rxn05485_c: N-Acetyl-D-glucosamine transport via PEP:Pyr PTS | Phosphoenolpyruvate [cytosol] + N-Acetyl-D-glucosamine [extracellular] <=> Pyruvate [cytosol] + N-Acetyl-D-glucosamine 6-phosphate [cytosol] | several | - | 152331_._15_._peg_._1408 | -
rxn05501_c: arbutin transport via PEP:Pyr PTS | Phosphoenolpyruvate [cytosol] + Ursin [extracellular] <=> Pyruvate [cytosol] + Arbutin-6P [cytosol] | several | - | 152331_._15_._peg_._1408 | -
rxn10184_c: D-sorbitol transport via PEP:Pyr PTS | Phosphoenolpyruvate [cytosol] + Sorbitol [extracellular] <=> Pyruvate [cytosol] + Sorbitol 6-phosphate [cytosol] | several | - | 152331_._15_._peg_._1408 | -
rxn05610_c: D-mannose transport via PEP:Pyr PTS | Phosphoenolpyruvate [cytosol] + D-Mannose [extracellular] <=> Pyruvate [cytosol] + D-mannose-6-phosphate [cytosol] | several | - | 152331_._15_._peg_._57 or (152331_._15_._peg_._1408 and 152331_._15_._peg_._55 and 152331_._15_._peg_._55 and 152331_._15_._peg_._56) | -
rxn05226_c: D-glucose transport via PEP:Pyr PTS | D-Glucose [extracellular] + Phosphoenolpyruvate [cytosol] <=> Pyruvate [cytosol] + D-glucose-6-phosphate [cytosol] | several | - | 152331_._15_._peg_._1408 | -
rxn02005_c: trehalose transport via PEP:Pyr PTS | Phosphoenolpyruvate [cytosol] + TRHL [extracellular] <=> Pyruvate [cytosol] + Trehalose 6-phosphate [cytosol] | several | - | 152331_._15_._peg_._1408 | -
rxn05516_c: Cadmium-translocating P-type ATPase | H2O [cytosol] + ATP [cytosol] + Cd2+ [cytosol] => ADP [cytosol] + Phosphate [cytosol] + H+ [cytosol] + Cd2+ [extracellular] | several | 3.6.3.3, 3.6.3.46, 3.A.3.-.- | 152331_._15_._peg_._1243 or 152331_._15_._peg_._1597 or 152331_._15_._peg_._1802 or 152331_._15_._peg_._2510 | -
rxn05158_c: ATP phosphohydrolase (glycerol-3-phosphate-importing) | H2O [cytosol] + ATP [cytosol] + Glycerol-3-phosphate [extracellular] => ADP [cytosol] + Phosphate [cytosol] + H+ [cytosol] + Glycerol-3-phosphate [cytosol] | several | 3.6.3.20, 7.6.2.j | 152331_._15_._peg_._2568 or 152331_._15_._peg_._2566 or 152331_._15_._peg_._2567 | -
rxn05319_c: H2Ot5 | H2O [cytosol] => H2O [extracellular] | several | - | - | -
rxn05298_c: Na+/glutamate symport | L-Glutamate [extracellular] + Na+ [extracellular] <=> L-Glutamate [cytosol] + Na+ [cytosol] | several | - | 152331_._15_._peg_._793 | -
rxn10125_c: NAD(P) transhydrogenase | NADH [cytosol] + NADP [cytosol] + 2 H+ [extracellular] <=> NAD [cytosol] + NADPH [cytosol] + 2 H+ [cytosol] | several | 1.6.1.1 | (152331_._15_._peg_._1121 or 152331_._15_._peg_._1122) and 152331_._15_._peg_._1123 | -
rxn05500_c: L-arabinose transport via proton symport | H+ [extracellular] + L-Arabinose [extracellular] <=> H+ [cytosol] + L-Arabinose [cytosol] | several | - | 152331_._15_._peg_._2528 or 152331_._15_._peg_._799 | -
rxn05539_c: oligopeptide-transporting ATPase | H2O [cytosol] + ATP [cytosol] + Cys-Gly [extracellular] => ADP [cytosol] + Phosphate [cytosol] + H+ [cytosol] + Cys-Gly [cytosol] | several | 3.6.3.23, 3.A.1.5.- | (152331_._15_._peg_._1148 or 152331_._15_._peg_._2423) or (152331_._15_._peg_._1146 or 152331_._15_._peg_._2425) or (152331_._15_._peg_._1147 or 152331_._15_._peg_._1925 or 152331_._15_._peg_._2422) or (152331_._15_._peg_._1043 or 152331_._15_._peg_._1143 or 152331_._15_._peg_._1144 or 152331_._15_._peg_._1509 or 152331_._15_._peg_._1859 or 152331_._15_._peg_._1926 or 152331_._15_._peg_._1987 or 152331_._15_._peg_._214 or 152331_._15_._peg_._2426 or 152331_._15_._peg_._2486 or 152331_._15_._peg_._2553 or 152331_._15_._peg_._2560 or 152331_._15_._peg_._2589 or 152331_._15_._peg_._2720 or 152331_._15_._peg_._298 or 152331_._15_._peg_._851 or 152331_._15_._peg_._895) | -
rxn05571_c: D-gluconate transport via proton symport, reversible | H+ [extracellular] + GLCN [extracellular] <=> H+ [cytosol] + GLCN [cytosol] | several | - | 152331_._15_._peg_._1379 or 152331_._15_._peg_._874 | -
rxn05466_c: Ammonia transport via diffusion | NH3 [extracellular] <=> NH3 [cytosol] | several | - | 152331_._15_._peg_._1760 | -
rxn10131_c: arginine/ornithine antiporter | L-Arginine [extracellular] + Ornithine [cytosol] <=> L-Arginine [cytosol] + Ornithine [extracellular] | several | - | 152331_._15_._peg_._1093 or 152331_._15_._peg_._1653 or 152331_._15_._peg_._2591 | -
rxn05535_c: oligopeptide-transporting ATPase | H2O [cytosol] + ATP [cytosol] + Gly-Met [extracellular] => ADP [cytosol] + Phosphate [cytosol] + H+ [cytosol] + Gly-Met [cytosol] | several | 3.6.3.23, 3.A.1.5.- | (152331_._15_._peg_._1148 or 152331_._15_._peg_._2423) or (152331_._15_._peg_._1146 or 152331_._15_._peg_._2425) or (152331_._15_._peg_._1147 or 152331_._15_._peg_._1925 or 152331_._15_._peg_._2422) or (152331_._15_._peg_._1043 or 152331_._15_._peg_._1143 or 152331_._15_._peg_._1144 or 152331_._15_._peg_._1509 or 152331_._15_._peg_._1859 or 152331_._15_._peg_._1926 or 152331_._15_._peg_._1987 or 152331_._15_._peg_._214 or 152331_._15_._peg_._2426 or 152331_._15_._peg_._2486 or 152331_._15_._peg_._2553 or 152331_._15_._peg_._2560 or 152331_._15_._peg_._2589 or 152331_._15_._peg_._2720 or 152331_._15_._peg_._298 or 152331_._15_._peg_._851 or 152331_._15_._peg_._895) | -
rxn05145_c: phosphate-transporting ATPase | H2O [cytosol] + ATP [cytosol] + Phosphate [extracellular] <=> ADP [cytosol] + 2 Phosphate [cytosol] + H+ [cytosol] | several | 3.6.3.27, 3.A.1.7.-, 7.3.2.1 | (152331_._15_._peg_._122 or 152331_._15_._peg_._2291 or 152331_._15_._peg_._809) and (152331_._15_._peg_._123 or 152331_._15_._peg_._2292) and (152331_._15_._peg_._124 or 152331_._15_._peg_._2293) and (152331_._15_._peg_._125 or 152331_._15_._peg_._126 or 152331_._15_._peg_._2294 or 152331_._15_._peg_._2295) | -
rxn05219_c: nonpolar-amino-acid-transporting ATPase | H2O [cytosol] + ATP [cytosol] + L-Methionine [extracellular] => ADP [cytosol] + Phosphate [cytosol] + L-Methionine [cytosol] + H+ [cytosol] | several | 3.6.3.22 | (152331_._15_._peg_._1515 or 152331_._15_._peg_._582) and (152331_._15_._peg_._1516 or 152331_._15_._peg_._581) | -
rxn10113_c: cytochrome oxidase bo3 (ubiquinol-8: 2.5 protons) | 0.5 O2 [cytosol] + 2.5 H+ [cytosol] + Ubiquinol-8 [cytosol] => H2O [cytosol] + 2.5 H+ [extracellular] + Ubiquinone-8 [cytosol] | several | - | 152331_._15_._peg_._1894 and 152331_._15_._peg_._1895 | -
rxn05150_c: zinc transport via ABC system | H2O [cytosol] + ATP [cytosol] + Zn2+ [extracellular] => ADP [cytosol] + Phosphate [cytosol] + Zn2+ [cytosol] + H+ [cytosol] | several | 3.A.1.15.-, 7.2.2.s | 152331_._15_._peg_._704 | -
rxn05533_c: oligopeptide-transporting ATPase | H2O [cytosol] + ATP [cytosol] + ala-L-asp-L [extracellular] => ADP [cytosol] + Phosphate [cytosol] + H+ [cytosol] + ala-L-asp-L [cytosol] | several | 3.6.3.23, 3.A.1.5.- | (152331_._15_._peg_._1148 or 152331_._15_._peg_._2423) or (152331_._15_._peg_._1146 or 152331_._15_._peg_._2425) or (152331_._15_._peg_._1147 or 152331_._15_._peg_._1925 or 152331_._15_._peg_._2422) or (152331_._15_._peg_._1043 or 152331_._15_._peg_._1143 or 152331_._15_._peg_._1144 or 152331_._15_._peg_._1509 or 152331_._15_._peg_._1859 or 152331_._15_._peg_._1926 or 152331_._15_._peg_._1987 or 152331_._15_._peg_._214 or 152331_._15_._peg_._2426 or 152331_._15_._peg_._2486 or 152331_._15_._peg_._2553 or 152331_._15_._peg_._2560 or 152331_._15_._peg_._2589 or 152331_._15_._peg_._2720 or 152331_._15_._peg_._298 or 152331_._15_._peg_._851 or 152331_._15_._peg_._895) | -
rxn05681_c: 2-dehydro-3-deoxy-D-gluconate transport via proton symport, reversible | H+ [extracellular] + 2-keto-3-deoxygluconate [extracellular] <=> H+ [cytosol] + 2-keto-3-deoxygluconate [cytosol] | several | - | 152331_._15_._peg_._1935 | -
rxn12850_c: Gly-Phe ABC transporters | H2O [cytosol] + ATP [cytosol] + Gly-Phe [extracellular] => ADP [cytosol] + Phosphate [cytosol] + H+ [cytosol] + Gly-Phe [cytosol] | several | 3.A.1.5.- | (152331_._15_._peg_._1148 or 152331_._15_._peg_._2423) or (152331_._15_._peg_._1146 or 152331_._15_._peg_._2425) or (152331_._15_._peg_._1147 or 152331_._15_._peg_._1925 or 152331_._15_._peg_._2422) or (152331_._15_._peg_._1043 or 152331_._15_._peg_._1143 or 152331_._15_._peg_._1144 or 152331_._15_._peg_._1509 or 152331_._15_._peg_._1859 or 152331_._15_._peg_._1926 or 152331_._15_._peg_._1987 or 152331_._15_._peg_._214 or 152331_._15_._peg_._2426 or 152331_._15_._peg_._2486 or 152331_._15_._peg_._2553 or 152331_._15_._peg_._2560 or 152331_._15_._peg_._2589 or 152331_._15_._peg_._2720 or 152331_._15_._peg_._298 or 152331_._15_._peg_._851 or 152331_._15_._peg_._895) | -
rxn05649_c: D-serine transport via proton symport | H+ [extracellular] + D-Serine [extracellular] <=> H+ [cytosol] + D-Serine [cytosol] | several | 2.A.3.1.- | 152331_._15_._peg_._186 or 152331_._15_._peg_._2252 or 152331_._15_._peg_._504 | -
rxn05307_c: SERt2 | L-Serine [extracellular] + H+ [extracellular] <=> L-Serine [cytosol] + H+ [cytosol] | several | 2.A.42.-.- | 152331_._15_._peg_._186 or 152331_._15_._peg_._2252 or 152331_._15_._peg_._504 | -
rxn05671_c: D-xylose transport in via proton symport | H+ [extracellular] + Xylose [extracellular] <=> H+ [cytosol] + Xylose [cytosol] | several | - | (152331_._15_._peg_._2528 or 152331_._15_._peg_._799) or (152331_._15_._peg_._1112 or 152331_._15_._peg_._1724) | -
rxn05183_c: D-methionine transport via ABC system | H2O [cytosol] + ATP [cytosol] + D-Methionine [extracellular] => ADP [cytosol] + Phosphate [cytosol] + H+ [cytosol] + D-Methionine [cytosol] | several | 7.4.2.j | (152331_._15_._peg_._1515 or 152331_._15_._peg_._582) and (152331_._15_._peg_._1516 or 152331_._15_._peg_._581) | -
rxn05193_c: Butyro-betaine ABC transport | H2O [cytosol] + ATP [cytosol] + Butyro-betaine [extracellular] => ADP [cytosol] + Phosphate [cytosol] + H+ [cytosol] + Butyro-betaine [cytosol] | several | - | (152331_._15_._peg_._1355 or 152331_._15_._peg_._2056 or 152331_._15_._peg_._2154) and (152331_._15_._peg_._1356 or 152331_._15_._peg_._2056 or 152331_._15_._peg_._2154) and 152331_._15_._peg_._1354 | -
rxn12848_c: Gly-Cys ABC transporters | H2O [cytosol] + ATP [cytosol] + Gly-Cys [extracellular] => ADP [cytosol] + Phosphate [cytosol] + H+ [cytosol] + Gly-Cys [cytosol] | several | 3.A.1.5.- | (152331_._15_._peg_._1148 or 152331_._15_._peg_._2423) or (152331_._15_._peg_._1146 or 152331_._15_._peg_._2425) or (152331_._15_._peg_._1147 or 152331_._15_._peg_._1925 or 152331_._15_._peg_._2422) or (152331_._15_._peg_._1043 or 152331_._15_._peg_._1143 or 152331_._15_._peg_._1144 or 152331_._15_._peg_._1509 or 152331_._15_._peg_._1859 or 152331_._15_._peg_._1926 or 152331_._15_._peg_._1987 or 152331_._15_._peg_._214 or 152331_._15_._peg_._2426 or 152331_._15_._peg_._2486 or 152331_._15_._peg_._2553 or 152331_._15_._peg_._2560 or 152331_._15_._peg_._2589 or 152331_._15_._peg_._2720 or 152331_._15_._peg_._298 or 152331_._15_._peg_._851 or 152331_._15_._peg_._895) | -
rxn05202_c: Xanthine ion-coupled transport | H+ [extracellular] + XAN [extracellular] <=> H+ [cytosol] + XAN [cytosol] | several | 2.A.40.-.- | 152331_._15_._peg_._1662 or 152331_._15_._peg_._2690 | -
rxn05547_c: oligopeptide-transporting ATPase | H2O [cytosol] + ATP [cytosol] + Gly-Gln [extracellular] => ADP [cytosol] + Phosphate [cytosol] + H+ [cytosol] + Gly-Gln [cytosol] | several | 3.6.3.23, 3.A.1.5.- | (152331_._15_._peg_._1148 or 152331_._15_._peg_._2423) or (152331_._15_._peg_._1146 or 152331_._15_._peg_._2425) or (152331_._15_._peg_._1147 or 152331_._15_._peg_._1925 or 152331_._15_._peg_._2422) or (152331_._15_._peg_._1043 or 152331_._15_._peg_._1143 or 152331_._15_._peg_._1144 or 152331_._15_._peg_._1509 or 152331_._15_._peg_._1859 or 152331_._15_._peg_._1926 or 152331_._15_._peg_._1987 or 152331_._15_._peg_._214 or 152331_._15_._peg_._2426 or 152331_._15_._peg_._2486 or 152331_._15_._peg_._2553 or 152331_._15_._peg_._2560 or 152331_._15_._peg_._2589 or 152331_._15_._peg_._2720 or 152331_._15_._peg_._298 or 152331_._15_._peg_._851 or 152331_._15_._peg_._895) | -
rxn05682_c: allantoin transport in via proton symport | H+ [extracellular] + Allantoin [extracellular] <=> H+ [cytosol] + Allantoin [cytosol] | several | - | 152331_._15_._peg_._1786 or 152331_._15_._peg_._2121 | -
rxn05645_c: riboflavin transport in via proton symport | H+ [extracellular] + Riboflavin [extracellular] <=> H+ [cytosol] + Riboflavin [cytosol] | several | - | 152331_._15_._peg_._421 | -
rxn05494_c: D-alanine transport via proton symport | H+ [extracellular] + D-Alanine [extracellular] <=> H+ [cytosol] + D-Alanine [cytosol] | several | 2.A.3.1.- | (152331_._15_._peg_._186 or 152331_._15_._peg_._2252 or 152331_._15_._peg_._504) or (152331_._15_._peg_._186 or 152331_._15_._peg_._2252 or 152331_._15_._peg_._504) | -
rxn05566_c: D-galactose transport in via proton symport | H+ [extracellular] + Galactose [extracellular] <=> H+ [cytosol] + Galactose [cytosol] | several | - | (152331_._15_._peg_._2528 or 152331_._15_._peg_._799) or 152331_._15_._peg_._856 | -
rxn05527_c: cytosine transport in via proton symport | H+ [extracellular] + Cytosine [extracellular] <=> H+ [cytosol] + Cytosine [cytosol] | several | - | 152331_._15_._peg_._1786 or 152331_._15_._peg_._2121 | -
rxn09657_c: Thiamine transporter | H+ [extracellular] + Thiamin [extracellular] <=> H+ [cytosol] + Thiamin [cytosol] | several | - | 152331_._15_._peg_._1786 or 152331_._15_._peg_._2121 | -
rxn09674_c: L-lysine reversible transport via proton symport | L-Lysine [extracellular] + H+ [extracellular] <=> L-Lysine [cytosol] + H+ [cytosol] | several | - | 152331_._15_._peg_._1294 | -
rxn05181_c: Glycine betaine transport via ABC system | H2O [cytosol] + ATP [cytosol] + BET [extracellular] => ADP [cytosol] + Phosphate [cytosol] + H+ [cytosol] + BET [cytosol] | several | 3.A.1.12.- | ((152331_._15_._peg_._1355 or 152331_._15_._peg_._2056 or 152331_._15_._peg_._2154) and (152331_._15_._peg_._1356 or 152331_._15_._peg_._2056 or 152331_._15_._peg_._2154) and 152331_._15_._peg_._1354) or 152331_._15_._peg_._1354 | -
rxn12851_c: Gly-Try ABC transporters | H2O [cytosol] + ATP [cytosol] + Gly-Tyr [extracellular] => ADP [cytosol] + Phosphate [cytosol] + H+ [cytosol] + Gly-Tyr [cytosol] | several | 3.A.1.5.- | (152331_._15_._peg_._1148 or 152331_._15_._peg_._2423) or (152331_._15_._peg_._1146 or 152331_._15_._peg_._2425) or (152331_._15_._peg_._1147 or 152331_._15_._peg_._1925 or 152331_._15_._peg_._2422) or (152331_._15_._peg_._1043 or 152331_._15_._peg_._1143 or 152331_._15_._peg_._1144 or 152331_._15_._peg_._1509 or 152331_._15_._peg_._1859 or 152331_._15_._peg_._1926 or 152331_._15_._peg_._1987 or 152331_._15_._peg_._214 or 152331_._15_._peg_._2426 or 152331_._15_._peg_._2486 or 152331_._15_._peg_._2553 or 152331_._15_._peg_._2560 or 152331_._15_._peg_._2589 or 152331_._15_._peg_._2720 or 152331_._15_._peg_._298 or 152331_._15_._peg_._851 or 152331_._15_._peg_._895) | -
rxn05195_c: ATP phosphohydrolase (ferric-ion-transporting) | H2O [cytosol] + ATP [cytosol] + fe3 [extracellular] => ADP [cytosol] + Phosphate [cytosol] + H+ [cytosol] + fe3 [cytosol] | several | 3.6.3.30, 7.2.2.e | - | -
rxn05209_c: Proton sodium antiport | H+ [cytosol] + Na+ [extracellular] <=> H+ [extracellular] + Na+ [cytosol] | several | - | (152331_._15_._peg_._1126 or 152331_._15_._peg_._2309) or (152331_._15_._peg_._162 or 152331_._15_._peg_._2091 or 152331_._15_._peg_._273) or (152331_._15_._peg_._162 or 152331_._15_._peg_._2091 or 152331_._15_._peg_._273) | -
rxn05618_c: manganese transport in via proton symport | Mn2+ [extracellular] + H+ [extracellular] => Mn2+ [cytosol] + H+ [cytosol] | several | 2.A.55.-.- | 152331_._15_._peg_._1604 or 152331_._15_._peg_._1768 or 152331_._15_._peg_._2538 or 152331_._15_._peg_._2556 or 152331_._15_._peg_._2688 | -
rxn10474_c: cobalt transport in/out via permease (no H+) | Co2+ [cytosol] <=> Co2+ [extracellular] | several | - | 152331_._15_._peg_._1555 or 152331_._15_._peg_._1570 or 152331_._15_._peg_._187 or 152331_._15_._peg_._2687 | -
rxn05504_c: arsenobetaine transport in via ABC system | H2O [cytosol] + ATP [cytosol] + ARSENOBETAINE [extracellular] => ADP [cytosol] + Phosphate [cytosol] + H+ [cytosol] + ARSENOBETAINE [cytosol] | several | - | (152331_._15_._peg_._1355 or 152331_._15_._peg_._2056 or 152331_._15_._peg_._2154) and (152331_._15_._peg_._1356 or 152331_._15_._peg_._2056 or 152331_._15_._peg_._2154) and 152331_._15_._peg_._1354 | -
rxn05613_c: L-methionine S-oxide transport via ABC system | H2O [cytosol] + ATP [cytosol] + L-Methionine S-oxide [extracellular] => ADP [cytosol] + Phosphate [cytosol] + H+ [cytosol] + L-Methionine S-oxide [cytosol] | several | - | (152331_._15_._peg_._1515 or 152331_._15_._peg_._582) and (152331_._15_._peg_._1516 or 152331_._15_._peg_._581) | -
rxn05493_c: Transport of a-ketoglutarate, extracellular | 2-Oxoglutarate [extracellular] + H+ [extracellular] <=> 2-Oxoglutarate [cytosol] + H+ [cytosol] | several | 2.A.1.6.- | 152331_._15_._peg_._2531 | -
rxn10343_c: Mercury (Hg+2) ABC transporter | H2O [cytosol] + ATP [cytosol] + Hg2+ [cytosol] => ADP [cytosol] + Phosphate [cytosol] + H+ [cytosol] + Hg2+ [extracellular] | several | - | 152331_._15_._peg_._1243 or 152331_._15_._peg_._1597 or 152331_._15_._peg_._1802 or 152331_._15_._peg_._2510 | -
rxn05544_c: oligopeptide-transporting ATPase | H2O [cytosol] + ATP [cytosol] + Ala-Leu [extracellular] => ADP [cytosol] + Phosphate [cytosol] + H+ [cytosol] + Ala-Leu [cytosol] | several | 3.6.3.23, 3.A.1.5.- | (152331_._15_._peg_._1148 or 152331_._15_._peg_._2423) or (152331_._15_._peg_._1146 or 152331_._15_._peg_._2425) or (152331_._15_._peg_._1147 or 152331_._15_._peg_._1925 or 152331_._15_._peg_._2422) or (152331_._15_._peg_._1043 or 152331_._15_._peg_._1143 or 152331_._15_._peg_._1144 or 152331_._15_._peg_._1509 or 152331_._15_._peg_._1859 or 152331_._15_._peg_._1926 or 152331_._15_._peg_._1987 or 152331_._15_._peg_._214 or 152331_._15_._peg_._2426 or 152331_._15_._peg_._2486 or 152331_._15_._peg_._2553 or 152331_._15_._peg_._2560 or 152331_._15_._peg_._2589 or 152331_._15_._peg_._2720 or 152331_._15_._peg_._298 or 152331_._15_._peg_._851 or 152331_._15_._peg_._895) | -
rxn05537_c: oligopeptide-transporting ATPase | H2O [cytosol] + ATP [cytosol] + gly-asp-L [extracellular] => ADP [cytosol] + Phosphate [cytosol] + H+ [cytosol] + gly-asp-L [cytosol] | several | 3.6.3.23 | (152331_._15_._peg_._1148 or 152331_._15_._peg_._2423) or (152331_._15_._peg_._1146 or 152331_._15_._peg_._2425) or (152331_._15_._peg_._1147 or 152331_._15_._peg_._1925 or 152331_._15_._peg_._2422) or (152331_._15_._peg_._1043 or 152331_._15_._peg_._1143 or 152331_._15_._peg_._1144 or 152331_._15_._peg_._1509 or 152331_._15_._peg_._1859 or 152331_._15_._peg_._1926 or 152331_._15_._peg_._1987 or 152331_._15_._peg_._214 or 152331_._15_._peg_._2426 or 152331_._15_._peg_._2486 or 152331_._15_._peg_._2553 or 152331_._15_._peg_._2560 or 152331_._15_._peg_._2589 or 152331_._15_._peg_._2720 or 152331_._15_._peg_._298 or 152331_._15_._peg_._851 or 152331_._15_._peg_._895) | -
rxn10806_c: cytochrome oxidase bd (menaquinol-8: 2 protons) | 0.5 O2 [cytosol] + 2 H+ [cytosol] + Menaquinol 8 [cytosol] => H2O [cytosol] + 2 H+ [extracellular] + Menaquinone 8 [cytosol] | several | - | 152331_._15_._peg_._1895 or 152331_._15_._peg_._1894 | -
rxn05201_c: Hypoxanthine ion-coupled transport | H+ [extracellular] + HYXN [extracellular] <=> H+ [cytosol] + HYXN [cytosol] | several | - | 152331_._15_._peg_._2455 | -
rxn05192_c: Crotono-betaine ABC transport | H2O [cytosol] + ATP [cytosol] + crotonobetaine [extracellular] => ADP [cytosol] + Phosphate [cytosol] + H+ [cytosol] + crotonobetaine [cytosol] | several | - | (152331_._15_._peg_._1355 or 152331_._15_._peg_._2056 or 152331_._15_._peg_._2154) and (152331_._15_._peg_._1356 or 152331_._15_._peg_._2056 or 152331_._15_._peg_._2154) and 152331_._15_._peg_._1354 | -
rxn05538_c: Dipeptide transport via ABC system (gly-pro-L) | H2O [cytosol] + ATP [cytosol] + gly-pro-L [extracellular] => ADP [cytosol] + Phosphate [cytosol] + H+ [cytosol] + gly-pro-L [cytosol] | several | 3.A.1.5.- | (152331_._15_._peg_._1148 or 152331_._15_._peg_._2423) or (152331_._15_._peg_._1146 or 152331_._15_._peg_._2425) or (152331_._15_._peg_._1147 or 152331_._15_._peg_._1925 or 152331_._15_._peg_._2422) or (152331_._15_._peg_._1043 or 152331_._15_._peg_._1143 or 152331_._15_._peg_._1144 or 152331_._15_._peg_._1509 or 152331_._15_._peg_._1859 or 152331_._15_._peg_._1926 or 152331_._15_._peg_._1987 or 152331_._15_._peg_._214 or 152331_._15_._peg_._2426 or 152331_._15_._peg_._2486 or 152331_._15_._peg_._2553 or 152331_._15_._peg_._2560 or 152331_._15_._peg_._2589 or 152331_._15_._peg_._2720 or 152331_._15_._peg_._298 or 152331_._15_._peg_._851 or 152331_._15_._peg_._895) | -
rxn12849_c: Gly-Leu ABC transporters | H2O [cytosol] + ATP [cytosol] + Gly-Leu [extracellular] => ADP [cytosol] + Phosphate [cytosol] + H+ [cytosol] + Gly-Leu [cytosol] | several | 3.A.1.5.- | (152331_._15_._peg_._1148 or 152331_._15_._peg_._2423) or (152331_._15_._peg_._1146 or 152331_._15_._peg_._2425) or (152331_._15_._peg_._1147 or 152331_._15_._peg_._1925 or 152331_._15_._peg_._2422) or (152331_._15_._peg_._1043 or 152331_._15_._peg_._1143 or 152331_._15_._peg_._1144 or 152331_._15_._peg_._1509 or 152331_._15_._peg_._1859 or 152331_._15_._peg_._1926 or 152331_._15_._peg_._1987 or 152331_._15_._peg_._214 or 152331_._15_._peg_._2426 or 152331_._15_._peg_._2486 or 152331_._15_._peg_._2553 or 152331_._15_._peg_._2560 or 152331_._15_._peg_._2589 or 152331_._15_._peg_._2720 or 152331_._15_._peg_._298 or 152331_._15_._peg_._851 or 152331_._15_._peg_._895) | -
rxn05223_c: Biotin ABC transporter | H2O [cytosol] + ATP [cytosol] + BIOT [extracellular] => ADP [cytosol] + Phosphate [cytosol] + H+ [cytosol] + BIOT [cytosol] | several | - | 152331_._15_._peg_._1376 | -
rxn05468_c: O2 transport via diffusion | O2 [extracellular] <=> O2 [cytosol] | several | - | - | -
rxn05534_c: Dipeptide transport via ABC system (gly-glu) | H2O [cytosol] + ATP [cytosol] + gly-glu-L [extracellular] => ADP [cytosol] + Phosphate [cytosol] + H+ [cytosol] + gly-glu-L [cytosol] | several | - | (152331_._15_._peg_._1148 or 152331_._15_._peg_._2423) or (152331_._15_._peg_._1146 or 152331_._15_._peg_._2425) or (152331_._15_._peg_._1147 or 152331_._15_._peg_._1925 or 152331_._15_._peg_._2422) or (152331_._15_._peg_._1043 or 152331_._15_._peg_._1143 or 152331_._15_._peg_._1144 or 152331_._15_._peg_._1509 or 152331_._15_._peg_._1859 or 152331_._15_._peg_._1926 or 152331_._15_._peg_._1987 or 152331_._15_._peg_._214 or 152331_._15_._peg_._2426 or 152331_._15_._peg_._2486 or 152331_._15_._peg_._2553 or 152331_._15_._peg_._2560 or 152331_._15_._peg_._2589 or 152331_._15_._peg_._2720 or 152331_._15_._peg_._298 or 152331_._15_._peg_._851 or 152331_._15_._peg_._895) | -
rxn05540_c: oligopeptide-transporting ATPase | H2O [cytosol] + ATP [cytosol] + Ala-Gln [extracellular] => ADP [cytosol] + Phosphate [cytosol] + H+ [cytosol] + Ala-Gln [cytosol] | several | 3.6.3.23, 3.A.1.5.- | (152331_._15_._peg_._1148 or 152331_._15_._peg_._2423) or (152331_._15_._peg_._1146 or 152331_._15_._peg_._2425) or (152331_._15_._peg_._1147 or 152331_._15_._peg_._1925 or 152331_._15_._peg_._2422) or (152331_._15_._peg_._1043 or 152331_._15_._peg_._1143 or 152331_._15_._peg_._1144 or 152331_._15_._peg_._1509 or 152331_._15_._peg_._1859 or 152331_._15_._peg_._1926 or 152331_._15_._peg_._1987 or 152331_._15_._peg_._214 or 152331_._15_._peg_._2426 or 152331_._15_._peg_._2486 or 152331_._15_._peg_._2553 or 152331_._15_._peg_._2560 or 152331_._15_._peg_._2589 or 152331_._15_._peg_._2720 or 152331_._15_._peg_._298 or 152331_._15_._peg_._851 or 152331_._15_._peg_._895) | -
rxn05197_c: Uracil permease | H+ [extracellular] + Uracil [extracellular] <=> H+ [cytosol] + Uracil [cytosol] | several | 2.A.40.-.- | (152331_._15_._peg_._1786 or 152331_._15_._peg_._2121) or 152331_._15_._peg_._1085 | -
rxn05155_c: ATP phosphohydrolase (polar-amino-acid-importing) | H2O [cytosol] + ATP [cytosol] + L-Glutamine [extracellular] => ADP [cytosol] + Phosphate [cytosol] + L-Glutamine [cytosol] + H+ [cytosol] | several | 3.6.3.21, 7.4.2.1 | 152331_._15_._peg_._1133 | -
rxn05536_c: Dipeptide transport via ABC system (met-ala) | H2O [cytosol] + ATP [cytosol] + met-L-ala-L [extracellular] => ADP [cytosol] + Phosphate [cytosol] + H+ [cytosol] + met-L-ala-L [cytosol] | several | 3.A.1.5.- | (152331_._15_._peg_._1148 or 152331_._15_._peg_._2423) or (152331_._15_._peg_._1146 or 152331_._15_._peg_._2425) or (152331_._15_._peg_._1147 or 152331_._15_._peg_._1925 or 152331_._15_._peg_._2422) or (152331_._15_._peg_._1043 or 152331_._15_._peg_._1143 or 152331_._15_._peg_._1144 or 152331_._15_._peg_._1509 or 152331_._15_._peg_._1859 or 152331_._15_._peg_._1926 or 152331_._15_._peg_._1987 or 152331_._15_._peg_._214 or 152331_._15_._peg_._2426 or 152331_._15_._peg_._2486 or 152331_._15_._peg_._2553 or 152331_._15_._peg_._2560 or 152331_._15_._peg_._2589 or 152331_._15_._peg_._2720 or 152331_._15_._peg_._298 or 152331_._15_._peg_._851 or 152331_._15_._peg_._895) | -
rxn05546_c: Dipeptide transport via ABC system (gly-asn) | H2O [cytosol] + ATP [cytosol] + gly-asn-L [extracellular] => ADP [cytosol] + Phosphate [cytosol] + H+ [cytosol] + gly-asn-L [cytosol] | several | 3.A.1.5.- | (152331_._15_._peg_._1148 or 152331_._15_._peg_._2423) or (152331_._15_._peg_._1146 or 152331_._15_._peg_._2425) or (152331_._15_._peg_._1147 or 152331_._15_._peg_._1925 or 152331_._15_._peg_._2422) or (152331_._15_._peg_._1043 or 152331_._15_._peg_._1143 or 152331_._15_._peg_._1144 or 152331_._15_._peg_._1509 or 152331_._15_._peg_._1859 or 152331_._15_._peg_._1926 or 152331_._15_._peg_._1987 or 152331_._15_._peg_._214 or 152331_._15_._peg_._2426 or 152331_._15_._peg_._2486 or 152331_._15_._peg_._2553 or 152331_._15_._peg_._2560 or 152331_._15_._peg_._2589 or 152331_._15_._peg_._2720 or 152331_._15_._peg_._298 or 152331_._15_._peg_._851 or 152331_._15_._peg_._895) | -
rxn05206_c: Potassium uptake | K+ [extracellular] <=> K+ [cytosol] | several | 1.A.1.-.- | 152331_._15_._peg_._519 | -
rxn05543_c: oligopeptide-transporting ATPase | H2O [cytosol] + ATP [cytosol] + Ala-His [extracellular] => ADP [cytosol] + Phosphate [cytosol] + H+ [cytosol] + Ala-His [cytosol] | several | 3.6.3.23, 3.A.1.5.- | (152331_._15_._peg_._1148 or 152331_._15_._peg_._2423) or (152331_._15_._peg_._1146 or 152331_._15_._peg_._2425) or (152331_._15_._peg_._1147 or 152331_._15_._peg_._1925 or 152331_._15_._peg_._2422) or (152331_._15_._peg_._1043 or 152331_._15_._peg_._1143 or 152331_._15_._peg_._1144 or 152331_._15_._peg_._1509 or 152331_._15_._peg_._1859 or 152331_._15_._peg_._1926 or 152331_._15_._peg_._1987 or 152331_._15_._peg_._214 or 152331_._15_._peg_._2426 or 152331_._15_._peg_._2486 or 152331_._15_._peg_._2553 or 152331_._15_._peg_._2560 or 152331_._15_._peg_._2589 or 152331_._15_._peg_._2720 or 152331_._15_._peg_._298 or 152331_._15_._peg_._851 or 152331_._15_._peg_._895) | -
rxn05177_c: thiamine transport via ABC system | H2O [cytosol] + ATP [cytosol] + Thiamin [extracellular] => ADP [cytosol] + Phosphate [cytosol] + H+ [cytosol] + Thiamin [cytosol] | several | 7.6.2.p | 152331_._15_._peg_._2013 and 152331_._15_._peg_._2014 | -
rxn05467_c: CO2 transporter via diffusion | CO2 [extracellular] <=> CO2 [cytosol] | several | - | - | -
rxn10181_c: NMN permease | Nicotinamide ribonucleotide [extracellular] => Nicotinamide ribonucleotide [cytosol] | several | - | - | -
rxn05255_c: folate transport via proton simport | H+ [extracellular] + Folate [extracellular] => H+ [cytosol] + Folate [cytosol] | several | - | - | -
rxn10473_c: chlorideion transport out via diffusion | Cl- [extracellular] => Cl- [cytosol] | several | - | - | -
rxn05669_c: L-valine transport in via proton symport | H+ [extracellular] + L-Valine [extracellular] => H+ [cytosol] + L-Valine [cytosol] | several | - | - | -
rxn05244_c: Branched chain amino acid:H+ symporter (Isoleucine) | H+ [extracellular] + L-Isoleucine [extracellular] => H+ [cytosol] + L-Isoleucine [cytosol] | several | - | - | -
rxn05175_c: spermidine transport via ABC system | H2O [cytosol] + ATP [cytosol] + Spermidine [extracellular] => ADP [cytosol] + Phosphate [cytosol] + H+ [cytosol] + Spermidine [cytosol] | several | 3.6.3.31 | - | -
rxn10180_c: Pantothenate sodium symporter | PAN [extracellular] + Na+ [extracellular] => PAN [cytosol] + Na+ [cytosol] | several | - | - | -
rxn05148_c: Heme transport via ABC system | H2O [cytosol] + ATP [cytosol] + Heme [extracellular] => ADP [cytosol] + Phosphate [cytosol] + Heme [cytosol] + H+ [cytosol] | several | - | - | -
rxn05663_c: L-tryptophan transport in via proton symport | L-Tryptophan [extracellular] + H+ [extracellular] => L-Tryptophan [cytosol] + H+ [cytosol] | several | 2.A.3.1.- | - | -
rxn05514_c: calcium transport in/out via proton antiporter | Ca2+ [extracellular] + H+ [cytosol] => Ca2+ [cytosol] + H+ [extracellular] | several | 2.A.19.-.- | - | -
rxn10161_c: Octadecanoate transport via proton symport | H+ [extracellular] + ocdca [extracellular] => H+ [cytosol] + ocdca [cytosol] | several | - | - | -
rxn10124_c: NADH dehydrogenase (demethylmenaquinone-8 & 2.8 protons) | NAD [cytosol] + 2.8 H+ [extracellular] + 2-Demethylmenaquinol 8 [cytosol] => NADH [cytosol] + 3.8 H+ [cytosol] + 2-Demethylmenaquinone 8 [cytosol] | several | 1.6.5.3 | - | -
rxn12664_c: Menaquinone transport | Menaquinone 7 [extracellular] => Menaquinone 7 [cytosol] | several | - | - | -
rxn05651_c: sulfate transport in via proton symport | Sulfate [extracellular] + H+ [extracellular] => Sulfate [cytosol] + H+ [cytosol] | several | 2.A.53.-.- | - | -
rxn12648_c: Dinucleoside transport (dGTP) | dGTP [extracellular] => dGTP [cytosol] | several | - | - | -
rxn10481_c: Copper transport via ABC system | H2O [cytosol] + ATP [cytosol] + Cu2+ [extracellular] => ADP [cytosol] + Phosphate [cytosol] + Cu2+ [cytosol] + H+ [cytosol] | several | - | 152331_._15_._peg_._1243 or 152331_._15_._peg_._1597 or 152331_._15_._peg_._1802 or 152331_._15_._peg_._2510 | -
rxn05528_c: Copper-transporting ATPase | H2O [cytosol] + ATP [cytosol] + Cu2+ [cytosol] => ADP [cytosol] + Phosphate [cytosol] + Cu2+ [extracellular] + H+ [cytosol] | several | 3.6.3.-, 3.6.3.4, 3.A.3.-.- | 152331_._15_._peg_._1243 or 152331_._15_._peg_._1597 or 152331_._15_._peg_._1802 or 152331_._15_._peg_._2510 | -
rxn10571_c: Mg2+-importing ATPase | H2O [cytosol] + ATP [cytosol] + Mg [extracellular] => ADP [cytosol] + Phosphate [cytosol] + H+ [cytosol] + Mg [cytosol] | several | 3.6.3.2, 7.2.2.m | - | -
rxn05616_c: magnesium transport in/out via permease (no H+) | Mg [cytosol] <=> Mg [extracellular] | several | 1.A.35.-.- | 152331_._15_._peg_._1555 or 152331_._15_._peg_._1570 or 152331_._15_._peg_._187 or 152331_._15_._peg_._2687 | -

Genes: 152331_._15_._peg_._1895, 152331_._15_._peg_._1515, 152331_._15_._peg_._582, 152331_._15_._peg_._1516, 152331_._15_._peg_._581, 152331_._15_._peg_._1243, 152331_._15_._peg_._1597, 152331_._15_._peg_._1802, 152331_._15_._peg_._2510, 152331_._15_._peg_._186, 152331_._15_._peg_._2252, 152331_._15_._peg_._504, 152331_._15_._peg_._1148, 152331_._15_._peg_._2423, 152331_._15_._peg_._1146, 152331_._15_._peg_._2425, 152331_._15_._peg_._1147, 152331_._15_._peg_._1925, 152331_._15_._peg_._2422, 152331_._15_._peg_._1043, 152331_._15_._peg_._1143, 152331_._15_._peg_._1144, 152331_._15_._peg_._1509, 152331_._15_._peg_._1859, 152331_._15_._peg_._1926, 152331_._15_._peg_._1987, 152331_._15_._peg_._214, 152331_._15_._peg_._2426, 152331_._15_._peg_._2486, 152331_._15_._peg_._2553, 152331_._15_._peg_._2560, 152331_._15_._peg_._2589, 152331_._15_._peg_._2720, 152331_._15_._peg_._298, 152331_._15_._peg_._851, 152331_._15_._peg_._895, 152331_._15_._peg_._1408, 152331_._15_._peg_._2568, 152331_._15_._peg_._2566, 152331_._15_._peg_._2567, 152331_._15_._peg_._793, 152331_._15_._peg_._1121, 152331_._15_._peg_._1122, 152331_._15_._peg_._1123, 152331_._15_._peg_._2528, 152331_._15_._peg_._799, 152331_._15_._peg_._1379, 152331_._15_._peg_._874, 152331_._15_._peg_._1760, 152331_._15_._peg_._1093, 152331_._15_._peg_._1653, 152331_._15_._peg_._2591, 152331_._15_._peg_._122, 152331_._15_._peg_._2291, 152331_._15_._peg_._809, 152331_._15_._peg_._123, 152331_._15_._peg_._2292, 152331_._15_._peg_._124, 152331_._15_._peg_._2293, 152331_._15_._peg_._125, 152331_._15_._peg_._126, 152331_._15_._peg_._2294, 152331_._15_._peg_._2295, 152331_._15_._peg_._1894, 152331_._15_._peg_._704, 152331_._15_._peg_._2300, 152331_._15_._peg_._1935, 152331_._15_._peg_._1112, 152331_._15_._peg_._1724, 152331_._15_._peg_._1355, 152331_._15_._peg_._2056, 152331_._15_._peg_._2154, 152331_._15_._peg_._1356, 152331_._15_._peg_._1354, 152331_._15_._peg_._1662, 152331_._15_._peg_._2690, 152331_._15_._peg_._1786, 152331_._15_._peg_._2121, 152331_._15_._peg_._421, 152331_._15_._peg_._856, 152331_._15_._peg_._57, 152331_._15_._peg_._55, 152331_._15_._peg_._56, 152331_._15_._peg_._1294, 152331_._15_._peg_._1126, 152331_._15_._peg_._2309, 152331_._15_._peg_._162, 152331_._15_._peg_._2091, 152331_._15_._peg_._273, 152331_._15_._peg_._1604, 152331_._15_._peg_._1768, 152331_._15_._peg_._2538, 152331_._15_._peg_._2556, 152331_._15_._peg_._2688, 152331_._15_._peg_._1555, 152331_._15_._peg_._1570, 152331_._15_._peg_._187, 152331_._15_._peg_._2687, 152331_._15_._peg_._2531, 152331_._15_._peg_._2455, 152331_._15_._peg_._1376, 152331_._15_._peg_._1085, 152331_._15_._peg_._1133, 152331_._15_._peg_._519, 152331_._15_._peg_._2013, 152331_._15_._peg_._2014